One subsystem of 166486.0 (lanl/friendlyNets), a genome-scale metabolic model of Roseburia intestinalis: 3 reactions.
The model file names no subsystems; reactions are grouped by the subsystem or pathway that their identifiers have in BiGG, VMH, KEGG or MetaCyc, so a group may be only a fragment of its pathway.

1. 1,4-dihydroxy-2-naphthoate octaprenyltransferase, EC 2.5.1.74
   1-4-Dihydroxy-2-naphthoate + Farnesylfarnesylgeraniol -> 2-Demethylmenaquinol 8 + CO2 + PPi  (cytosol)

2. S-adenosylmethione:2-demthylmenaquinole methyltransferase (menaquinone 8), EC 2.1.1.163
   S-Adenosyl-L-methionine + 2-Demethylmenaquinol 8 -> S-Adenosyl-homocysteine + H+ + Menaquinol 8  (cytosol)

3. 5-demethylubiquinone-8 methyltransferase, EC 2.1.1.64
   S-Adenosyl-L-methionine + 2-Octaprenyl-3-methyl-5-hydroxy-6-methoxy-1,4-benzoquinone -> S-Adenosyl-homocysteine + H+ + Ubiquinol-8  (cytosol)

Subsystem: superpathway of chorismate metabolism